Sulfur metabolism in Enterococcus faecalis DAPTO 516
Subsystem of AGORA2 Enterococcus faecalis DAPTO 516, a genome-scale metabolic model of Enterococcus faecalis DAPTO 516, version 2.01. It holds 6 reactions and 15 genes.

reaction | equation | compartment | EC | gene rule | PMID
S-Alkyl-L-cysteine S-oxide alkyl-sulfenate-lyase | S-Alkyl-L-cysteine S-oxide ⇌ 2-aminoacrylic acid + Alkyl sulfenate | cytosol | - | HMPREF9493_RS12560 or HMPREF9493_RS04070 | -
thiol-containing-reductant:hydroperoxide oxidoreductase | 2 Aryl thiol + Hydroperoxide ⇌ H2O + alcohol + Oxidized thiol-containing reductant (R-S-S-R) | cytosol | - | WP_002386234.1 or WP_002356396.1 | -
2-mercaptoethanesulfonate,acetoacetate:NADP+ oxidoreductase | Acetoacetate + Coenzyme M + NADP+ ⇌ CO2 + NADPH + 2-(2-Oxopropylthio)ethanesulfonate | cytosol | - | WP_002369499.1 | -
S-Methyl-3-phospho-1-thio-D-glycerate phosphohydrolase | H2O + S-Methyl-3-phospho-1-thio-D-glycerate ⇌ H+ + S-Methyl-1-thio-D-glycerate + phosphate | cytosol | - | HMPREF9493_RS04260 or WP_002364868.1 | -
Thioredoxin reductase (EC 1.8.1.9) | H+ + NADPH + Oxidized thioredoxin ⇌ NADP+ + Reduced thioredoxin | cytosol | 1.8.1.9 | HMPREF9493_RS04085 or WP_002368810.1 or HMPREF9493_RS08505 | -
Thiosulfate thiol sulfurtransferase | 2 Reduced glutathione + thiosulfate(2-) ⇌ Oxidized glutathione + Hydrogen sulfide + Sulfite | cytosol | - | HMPREF9493_RS14135 or WP_002356959.1 or WP_002360007.1 or HMPREF9493_RS12055 or WP_002368984.1 | -

Genes: HMPREF9493_RS12560, HMPREF9493_RS04070, WP_002386234.1, WP_002356396.1, WP_002369499.1, HMPREF9493_RS04260, WP_002364868.1, HMPREF9493_RS04085, WP_002368810.1, HMPREF9493_RS08505, HMPREF9493_RS14135, WP_002356959.1, WP_002360007.1, HMPREF9493_RS12055, WP_002368984.1